One subsystem of metaCyc (sthiele/pyasp), a genome-scale metabolic model of an organism or community that the file does not name: 7 reactions.
The model file names no subsystems; reactions are grouped by the subsystem or pathway that their identifiers have in BiGG, VMH, KEGG or MetaCyc, so a group may be only a fragment of its pathway.

1. (-)-vetispiradiene monooxygenase
   solavetivone: C15H22O + oxygen: O2 + a reduced electron acceptor: H2an oxidized electron acceptor <-> 15-hydroxysolavetivone: C15H22O2 + H2O: H2O + an oxidized electron acceptor:  (CCO-CYTOSOL)

2. RXN-4845
   lubimin: C15H24O2 + oxygen: O2 + a reduced electron acceptor: H2an oxidized electron acceptor <-> 3-hydroxylubimin: C15H24O3 + H2O: H2O + an oxidized electron acceptor:  (CCO-CYTOSOL)

3. RXN-4846
   3-hydroxylubimin: C15H24O3 <-> rishitin: C14H22O2  (CCO-CYTOSOL)

4. RXN-4848
   2 H+: H + 3-hydroxylubimin: C15H24O3 <-> 3-hydroxy-15-dihydrolubimin: C15H26O3  (CCO-CYTOSOL)

5. RXN-4843
   15-hydroxysolavetivone: C15H22O2 <-> 2-dehydrolubimin: C15H22O2  (CCO-CYTOSOL)

6. RXN-4844
   2 H+: H + 2-dehydrolubimin: C15H22O2 <-> lubimin: C15H24O2  (CCO-CYTOSOL)

7. trans,trans-farnesyl-diphosphate diphosphate-lyase (cyclizing,
   (2E,6E)-farnesyl diphosphate: C15H25O7P2 <-> vetispiradiene: C15H24 + diphosphate: HO7P2  (CCO-CYTOSOL)

Subsystem: sesquiterpenoid phytoalexins biosynthesis